AGORA 1.03 Plesiomonas shigelloides 302-73: Aminosugar metabolism
Organism: Plesiomonas shigelloides 302-73
15 reactions and 18 genes.

reaction | equation | compartment | EC | gene rule | PMID
AHEXASE3: Hexosaminidase | N,N-diacetylchitobiose + H2O ⇌ 2 N-acetyl-D-glucosamine | cytosol | 3.2.1.52 | g.31988.CDS.2823 | -
ACGAMPM: Phosphoacetylglucosamine Mutase | N-acetyl-D-glucosamine 6-phosphate(2-) ⇌ N-Acetyl-D-glucosamine 1-phosphate | cytosol | 5.4.2.3 | g.31988.CDS.338 | -
UAGDP: UDP-N-Acetylglucosamine Diphosphorylase | N-Acetyl-D-glucosamine 1-phosphate + H+ + UTP → Diphosphate + UDP-N-acetyl-alpha-D-glucosamine(2-) | cytosol | 2.7.7.23 | 1315976.3.peg.1344 | -
UAG2E: UDP-N-acetylglucosamine 2-epimerase | UDP-N-acetyl-alpha-D-glucosamine(2-) ⇌ UDP-N-acetyl-D-mannosamine | cytosol | 5.1.3.14 | g.31988.CDS.1020 or g.31988.CDS.1800 or g.31988.CDS.304 | -
UAG2EMA: UDP-N-acetyl-D-glucosamine 2-epimerase (Hydrolysis) | H2O + UDP-N-acetyl-alpha-D-glucosamine(2-) ⇌ N-acetyl-D-mannosamine + H+ + UDP | cytosol | 3.2.1.183, 5.1.3.14, 5.1.3.7 | g.31988.CDS.304 or g.31988.CDS.1800 or g.31988.CDS.1020 | -
ACNAMS: N-acetylneuraminate synthase | N-acetyl-D-mannosamine + H2O + Phosphoenolpyruvate → N-acetylneuraminate + phosphate | cytosol | - | g.31988.CDS.627 | -
ACNML: N-Acetylneuraminate lyase | N-acetylneuraminate → N-acetyl-D-mannosamine + pyruvate | cytosol | 4.1.3.3 | g.31988.CDS.1709 or g.31988.CDS.1709 | -
AMANK: N-Acetyl-D-Mannosamine Kinase | N-acetyl-D-mannosamine + ATP → N-acetyl-D-mannosamine 6-phosphate(2-) + ADP + H+ | cytosol | 2.7.1.60 | g.31988.CDS.1486 | -
AMANAPEr: N-acetylmannosamine 6-phosphate epimerase | N-acetyl-D-mannosamine 6-phosphate(2-) ⇌ N-acetyl-D-glucosamine 6-phosphate(2-) | cytosol | 5.1.3.9 | g.31988.CDS.1334 | -
AGDC: N-Acetylglucosamine-6-Phosphate Deacetylase | N-acetyl-D-glucosamine 6-phosphate(2-) + H2O → acetate + D-Glucosamine 6-phosphate | cytosol | 3.5.1.25 | g.31988.CDS.2396 or g.31988.CDS.865 | -
G6PDA: Glucosamine-6-Phosphate Deaminase | D-Glucosamine 6-phosphate + H2O → D-Fructose 6-phosphate + Ammonium | cytosol | 3.5.99.6 | g.31988.CDS.2234 | -
GF6PTA: Glutamine-Fructose-6-Phosphate Transaminase | D-Fructose 6-phosphate + L-glutamine → D-Glucosamine 6-phosphate + L-glutamate(1-) | cytosol | 2.6.1.16 | 1315976.3.peg.1342 | -
UAG4E: UDP-N-Acetylglucosamine 4-Epimerase | UDP-N-acetyl-alpha-D-glucosamine(2-) ⇌ UDP-N-acetyl-D-galactosamine(2-) | cytosol | 5.1.3.2, 5.1.3.7 | g.31988.CDS.2636 or g.31988.CDS.1367 | -
UAGAAT: UDP-N-acetylglucosamine acyltransferase | (R)-3-Hydroxytetradecanoyl-[acyl-carrier protein] + UDP-N-acetyl-alpha-D-glucosamine(2-) ⇌ acyl carrier protein + UDP-3-O-(3-hydroxytetradecanoyl)-N-acetylglucosamine | cytosol | 2.3.1.129 | g.31988.CDS.2292 | -
UAGCVT_r: UDP-N-acetylglucosamine 1-carboxyvinyltransferase (EC 2.5.1.7) | Phosphoenolpyruvate + UDP-N-acetyl-alpha-D-glucosamine(2-) ⇌ phosphate + UDP-N-acetyl-3-O-(1-carboxyvinyl)-D-glucosamine | cytosol | 2.5.1.7 | g.31988.CDS.1192 | -

Genes: g.31988.CDS.338, g.31988.CDS.627, g.31988.CDS.1709, g.31988.CDS.2396, g.31988.CDS.865, g.31988.CDS.2823, g.31988.CDS.1334, g.31988.CDS.1486, g.31988.CDS.2234, 1315976.3.peg.1342, g.31988.CDS.1020, g.31988.CDS.1800, g.31988.CDS.304, g.31988.CDS.2636, g.31988.CDS.1367, g.31988.CDS.2292, g.31988.CDS.1192, 1315976.3.peg.1344